Pathway: Fatty acid metabolism - Ketogulonicigenium robustum
KEGG pathway kro01212
Organism: Ketogulonicigenium robustum (Prokaryotes > Bacteria > Alphaproteobacteria > Ketogulonicigenium)
Projected from a reference pathway through KEGG orthologs, so not all of it need apply to this organism.
Class: Pathway map

Fatty acid biosynthesis, elongation (module M00083, complete in this genome)
1) Acetyl-[acyl-carrier protein] + Malonyl-[acyl-carrier protein] => Acetoacetyl-[acp]. Acetyl-[acyl-carrier protein] + Malonyl-[acyl-carrier protein] <=> Acetoacetyl-[acp] + CO2 + Acyl-carrier protein (R04355, EC 2.3.1.179, 2.3.1.41). Catalysed by 3-oxoacyl-[acyl-carrier-protein] synthase I: fabB (BVG79_00119); 3-oxoacyl-[acyl-carrier-protein] synthase II: fabF (BVG79_00909).
2) Acetoacetyl-[acp] => (3R)-3-Hydroxybutanoyl-[acyl-carrier protein]. (3R)-3-Hydroxybutanoyl-[acyl-carrier protein] + NADP+ <=> Acetoacetyl-[acp] + NADPH + H+ (R04533, EC 1.1.1.100). Catalysed by 3-oxoacyl-[acyl-carrier protein] reductase: fabG (BVG79_00907), fabG (BVG79_02240).
3) (3R)-3-Hydroxybutanoyl-[acyl-carrier protein] => But-2-enoyl-[acyl-carrier protein]. (3R)-3-Hydroxybutanoyl-[acyl-carrier protein] <=> But-2-enoyl-[acyl-carrier protein] + H2O (R04428, EC 4.2.1.59). Catalysed by 3-hydroxyacyl-[acyl-carrier protein] dehydratase / trans-2-decenoyl-[acyl-carrier protein] isomerase: fabA (BVG79_00120); 3-hydroxyacyl-[acyl-carrier-protein] dehydratase: fabZ (BVG79_01002).
4) But-2-enoyl-[acyl-carrier protein] => Butyryl-[acp]. Butyryl-[acp] + NAD+ <=> But-2-enoyl-[acyl-carrier protein] + NADH + H+ (R04429, EC 1.3.1.9). Catalysed by enoyl-[acyl-carrier protein] reductase I: fabI (BVG79_00118), fabI (BVG79_00872). Alternatively: Butyryl-[acp] + NADP+ <=> But-2-enoyl-[acyl-carrier protein] + NADPH + H+ (R04430, EC 1.3.1.10). Catalysed by enoyl-[acyl-carrier protein] reductase I: fabI.
5) Butyryl-[acp] + Malonyl-[acyl-carrier protein] => 3-Oxohexanoyl-[acp]. Butyryl-[acp] + Malonyl-[acyl-carrier protein] <=> 3-Oxohexanoyl-[acp] + CO2 + Acyl-carrier protein (R04952, EC 2.3.1.179, 2.3.1.41). Catalysed by 3-oxoacyl-[acyl-carrier-protein] synthase I: fabB; 3-oxoacyl-[acyl-carrier-protein] synthase II: fabF.
6) 3-Oxohexanoyl-[acp] => (3R)-3-Hydroxyhexanoyl-[acyl-carrier protein]. (3R)-3-Hydroxyhexanoyl-[acyl-carrier protein] + NADP+ <=> 3-Oxohexanoyl-[acp] + NADPH + H+ (R04953, EC 1.1.1.100). Catalysed by 3-oxoacyl-[acyl-carrier protein] reductase: fabG.
7) (3R)-3-Hydroxyhexanoyl-[acyl-carrier protein] => trans-Hex-2-enoyl-[acp]. (3R)-3-Hydroxyhexanoyl-[acyl-carrier protein] <=> trans-Hex-2-enoyl-[acp] + H2O (R04954, EC 4.2.1.59). Catalysed by 3-hydroxyacyl-[acyl-carrier protein] dehydratase / trans-2-decenoyl-[acyl-carrier protein] isomerase: fabA; 3-hydroxyacyl-[acyl-carrier-protein] dehydratase: fabZ.
8) trans-Hex-2-enoyl-[acp] => Hexanoyl-[acp]. Hexanoyl-[acp] + NAD+ <=> trans-Hex-2-enoyl-[acp] + NADH + H+ (R04955, EC 1.3.1.9). Catalysed by enoyl-[acyl-carrier protein] reductase I: fabI. Alternatively: Hexanoyl-[acp] + NADP+ <=> trans-Hex-2-enoyl-[acp] + NADPH + H+ (R04956, EC 1.3.1.10). Catalysed by enoyl-[acyl-carrier protein] reductase I: fabI.
9) Hexanoyl-[acp] + Malonyl-[acyl-carrier protein] => 3-Oxooctanoyl-[acp]. Hexanoyl-[acp] + Malonyl-[acyl-carrier protein] <=> 3-Oxooctanoyl-[acp] + CO2 + Acyl-carrier protein (R04957, EC 2.3.1.179, 2.3.1.41). Catalysed by 3-oxoacyl-[acyl-carrier-protein] synthase I: fabB; 3-oxoacyl-[acyl-carrier-protein] synthase II: fabF.
10) 3-Oxooctanoyl-[acp] => (3R)-3-Hydroxyoctanoyl-[acyl-carrier protein]. (3R)-3-Hydroxyoctanoyl-[acyl-carrier protein] + NADP+ <=> 3-Oxooctanoyl-[acp] + NADPH + H+ (R04536, EC 1.1.1.100). Catalysed by 3-oxoacyl-[acyl-carrier protein] reductase: fabG.
11) (3R)-3-Hydroxyoctanoyl-[acyl-carrier protein] => trans-Oct-2-enoyl-[acp]. (3R)-3-Hydroxyoctanoyl-[acyl-carrier protein] <=> trans-Oct-2-enoyl-[acp] + H2O (R04537, EC 4.2.1.59). Catalysed by 3-hydroxyacyl-[acyl-carrier protein] dehydratase / trans-2-decenoyl-[acyl-carrier protein] isomerase: fabA; 3-hydroxyacyl-[acyl-carrier-protein] dehydratase: fabZ.
12) trans-Oct-2-enoyl-[acp] => Octanoyl-[acp]. Octanoyl-[acp] + NAD+ <=> trans-Oct-2-enoyl-[acp] + NADH + H+ (R04958, EC 1.3.1.9). Catalysed by enoyl-[acyl-carrier protein] reductase I: fabI. Alternatively: Octanoyl-[acp] + NADP+ <=> trans-Oct-2-enoyl-[acp] + NADPH + H+ (R04959, EC 1.3.1.10). Catalysed by enoyl-[acyl-carrier protein] reductase I: fabI.
13) Octanoyl-[acp] + Malonyl-[acyl-carrier protein] => 3-Oxodecanoyl-[acp]. Octanoyl-[acp] + Malonyl-[acyl-carrier protein] <=> 3-Oxodecanoyl-[acp] + CO2 + Acyl-carrier protein (R04960, EC 2.3.1.179, 2.3.1.41). Catalysed by 3-oxoacyl-[acyl-carrier-protein] synthase I: fabB; 3-oxoacyl-[acyl-carrier-protein] synthase II: fabF.
14) 3-Oxodecanoyl-[acp] => (3R)-3-Hydroxydecanoyl-[acyl-carrier protein]. (3R)-3-Hydroxydecanoyl-[acyl-carrier protein] + NADP+ <=> 3-Oxodecanoyl-[acp] + NADPH (R04534, EC 1.1.1.100). Catalysed by 3-oxoacyl-[acyl-carrier protein] reductase: fabG.
15) (3R)-3-Hydroxydecanoyl-[acyl-carrier protein] => trans-Dec-2-enoyl-[acp]. (3R)-3-Hydroxydecanoyl-[acyl-carrier protein] <=> trans-Dec-2-enoyl-[acp] + H2O (R04535, EC 4.2.1.59). Catalysed by 3-hydroxyacyl-[acyl-carrier protein] dehydratase / trans-2-decenoyl-[acyl-carrier protein] isomerase: fabA; 3-hydroxyacyl-[acyl-carrier-protein] dehydratase: fabZ.
16) trans-Dec-2-enoyl-[acp] => Decanoyl-[acp]. Decanoyl-[acp] + NAD+ <=> trans-Dec-2-enoyl-[acp] + NADH + H+ (R04961, EC 1.3.1.9). Catalysed by enoyl-[acyl-carrier protein] reductase I: fabI. Alternatively: Decanoyl-[acp] + NADP+ <=> trans-Dec-2-enoyl-[acp] + NADPH + H+ (R04962, EC 1.3.1.10). Catalysed by enoyl-[acyl-carrier protein] reductase I: fabI.
17) Decanoyl-[acp] + Malonyl-[acyl-carrier protein] => 3-Oxododecanoyl-[acp]. Decanoyl-[acp] + Malonyl-[acyl-carrier protein] <=> 3-Oxododecanoyl-[acp] + CO2 + Acyl-carrier protein (R04963, EC 2.3.1.179, 2.3.1.41). Catalysed by 3-oxoacyl-[acyl-carrier-protein] synthase I: fabB; 3-oxoacyl-[acyl-carrier-protein] synthase II: fabF.
18) 3-Oxododecanoyl-[acp] => (3R)-3-Hydroxydodecanoyl-[acyl-carrier protein]. (3R)-3-Hydroxydodecanoyl-[acyl-carrier protein] + NADP+ <=> 3-Oxododecanoyl-[acp] + NADPH + H+ (R04964, EC 1.1.1.100). Catalysed by 3-oxoacyl-[acyl-carrier protein] reductase: fabG.
19) (3R)-3-Hydroxydodecanoyl-[acyl-carrier protein] => trans-Dodec-2-enoyl-[acp]. (3R)-3-Hydroxydodecanoyl-[acyl-carrier protein] <=> trans-Dodec-2-enoyl-[acp] + H2O (R04965, EC 4.2.1.59). Catalysed by 3-hydroxyacyl-[acyl-carrier protein] dehydratase / trans-2-decenoyl-[acyl-carrier protein] isomerase: fabA; 3-hydroxyacyl-[acyl-carrier-protein] dehydratase: fabZ.
20) trans-Dodec-2-enoyl-[acp] => Dodecanoyl-[acyl-carrier protein]. Dodecanoyl-[acyl-carrier protein] + NAD+ <=> trans-Dodec-2-enoyl-[acp] + NADH + H+ (R04724, EC 1.3.1.9). Catalysed by enoyl-[acyl-carrier protein] reductase I: fabI. Alternatively: Dodecanoyl-[acyl-carrier protein] + NADP+ <=> trans-Dodec-2-enoyl-[acp] + NADPH + H+ (R04725, EC 1.3.1.10). Catalysed by enoyl-[acyl-carrier protein] reductase I: fabI.
21) Dodecanoyl-[acyl-carrier protein] + Malonyl-[acyl-carrier protein] => 3-Oxotetradecanoyl-[acp]. Dodecanoyl-[acyl-carrier protein] + Malonyl-[acyl-carrier protein] <=> 3-Oxotetradecanoyl-[acp] + CO2 + Acyl-carrier protein (R04726, EC 2.3.1.179, 2.3.1.41). Catalysed by 3-oxoacyl-[acyl-carrier-protein] synthase I: fabB; 3-oxoacyl-[acyl-carrier-protein] synthase II: fabF.
22) 3-Oxotetradecanoyl-[acp] => (3R)-3-Hydroxytetradecanoyl-[acyl-carrier protein]. (3R)-3-Hydroxytetradecanoyl-[acyl-carrier protein] + NADP+ <=> 3-Oxotetradecanoyl-[acp] + NADPH + H+ (R04566, EC 1.1.1.100). Catalysed by 3-oxoacyl-[acyl-carrier protein] reductase: fabG.
23) (3R)-3-Hydroxytetradecanoyl-[acyl-carrier protein] => trans-Tetradec-2-enoyl-[acp]. (3R)-3-Hydroxytetradecanoyl-[acyl-carrier protein] <=> trans-Tetradec-2-enoyl-[acp] + H2O (R04568, EC 4.2.1.59). Catalysed by 3-hydroxyacyl-[acyl-carrier protein] dehydratase / trans-2-decenoyl-[acyl-carrier protein] isomerase: fabA; 3-hydroxyacyl-[acyl-carrier-protein] dehydratase: fabZ.
24) trans-Tetradec-2-enoyl-[acp] => Tetradecanoyl-[acp]. Tetradecanoyl-[acp] + NAD+ <=> trans-Tetradec-2-enoyl-[acp] + NADH + H+ (R04966, EC 1.3.1.9). Catalysed by enoyl-[acyl-carrier protein] reductase I: fabI. Alternatively: Tetradecanoyl-[acp] + NADP+ <=> trans-Tetradec-2-enoyl-[acp] + NADPH + H+ (R04967, EC 1.3.1.10). Catalysed by enoyl-[acyl-carrier protein] reductase I: fabI.
25) Tetradecanoyl-[acp] + Malonyl-[acyl-carrier protein] => 3-Oxohexadecanoyl-[acp]. Tetradecanoyl-[acp] + Malonyl-[acyl-carrier protein] <=> 3-Oxohexadecanoyl-[acp] + CO2 + Acyl-carrier protein (R04968, EC 2.3.1.179, 2.3.1.41). Catalysed by 3-oxoacyl-[acyl-carrier-protein] synthase I: fabB; 3-oxoacyl-[acyl-carrier-protein] synthase II: fabF.
26) 3-Oxohexadecanoyl-[acp] => (3R)-3-Hydroxypalmitoyl-[acyl-carrier protein]. (3R)-3-Hydroxypalmitoyl-[acyl-carrier protein] + NADP+ <=> 3-Oxohexadecanoyl-[acp] + NADPH + H+ (R04543, EC 1.1.1.100). Catalysed by 3-oxoacyl-[acyl-carrier protein] reductase: fabG.
27) (3R)-3-Hydroxypalmitoyl-[acyl-carrier protein] => trans-Hexadec-2-enoyl-[acp]. (3R)-3-Hydroxypalmitoyl-[acyl-carrier protein] <=> trans-Hexadec-2-enoyl-[acp] + H2O (R04544, EC 4.2.1.59). Catalysed by 3-hydroxyacyl-[acyl-carrier protein] dehydratase / trans-2-decenoyl-[acyl-carrier protein] isomerase: fabA; 3-hydroxyacyl-[acyl-carrier-protein] dehydratase: fabZ.
28) trans-Hexadec-2-enoyl-[acp] => Hexadecanoyl-[acp]. Hexadecanoyl-[acp] + NAD+ <=> trans-Hexadec-2-enoyl-[acp] + NADH + H+ (R04969, EC 1.3.1.9). Catalysed by enoyl-[acyl-carrier protein] reductase I: fabI. Alternatively: Hexadecanoyl-[acp] + NADP+ <=> trans-Hexadec-2-enoyl-[acp] + NADPH + H+ (R04970, EC 1.3.1.10). Catalysed by enoyl-[acyl-carrier protein] reductase I: fabI.

Fatty acid biosynthesis, initiation (module M00082, complete in this genome)
1) Acetyl-CoA => Malonyl-CoA. ATP + Acetyl-CoA + HCO3- <=> ADP + Orthophosphate + Malonyl-CoA (R00742, EC 6.4.1.2). Catalysed by acetyl-CoA carboxylase, biotin carboxylase subunit: accC (BVG79_01462); acetyl-CoA carboxylase carboxyl transferase subunit alpha: accA (BVG79_00398); acetyl-CoA carboxylase carboxyl transferase subunit beta: accD (BVG79_00306); acetyl-CoA carboxylase biotin carboxyl carrier protein: accB (BVG79_01461); acetyl-CoA/propionyl-CoA/long-chain acyl-CoA carboxylase, biotin carboxylase, biotin carboxyl carrier protein: bccA (BVG79_p1000194).
2) Malonyl-CoA => Malonyl-[acyl-carrier protein]. Malonyl-CoA + Acyl-carrier protein <=> CoA + Malonyl-[acyl-carrier protein] (R01626, EC 2.3.1.39). Catalysed by [acyl-carrier-protein] S-malonyltransferase: fabD (BVG79_00906).
3) From the substrate of step 1: Acetyl-CoA => Acetyl-[acyl-carrier protein]. Reaction R01624. No gene is listed for this step.
4) Acetyl-[acyl-carrier protein] + Malonyl-[acyl-carrier protein] => Acetoacetyl-[acp]. Reaction R04355 (fabB, fabF), as in step 1 of module M00083.
* Alternative to steps 3-4: Acetyl-CoA + Malonyl-[acyl-carrier protein] => Acetoacetyl-[acp]. Acetyl-CoA + Malonyl-[acyl-carrier protein] <=> Acetoacetyl-[acp] + CoA + CO2 (R10707, EC 2.3.1.180). Catalysed by 3-oxoacyl-[acyl-carrier-protein] synthase III: fabH (BVG79_00061), fabH (BVG79_01194).

Further reactions
* Hexadecanoyl-[acp] => 3-Oxostearoyl-[acp]. Hexadecanoyl-[acp] + Malonyl-[acyl-carrier protein] <=> 3-Oxostearoyl-[acp] + Acyl-carrier protein + CO2 (R07762, EC 2.3.1.179, 2.3.1.41). Catalysed by 3-oxoacyl-[acyl-carrier-protein] synthase I: fabB; 3-oxoacyl-[acyl-carrier-protein] synthase II: fabF.
* 3-Oxostearoyl-[acp] => (3R)-3-Hydroxyoctadecanoyl-[acyl-carrier protein]. 3-Oxostearoyl-[acp] + NADPH + H+ <=> (3R)-3-Hydroxyoctadecanoyl-[acyl-carrier protein] + NADP+ (R07763, EC 1.1.1.100). Catalysed by 3-oxoacyl-[acyl-carrier protein] reductase: fabG.
* (3R)-3-Hydroxyoctadecanoyl-[acyl-carrier protein] => (2E)-Octadecenoyl-[acp]. (3R)-3-Hydroxyoctadecanoyl-[acyl-carrier protein] <=> (2E)-Octadecenoyl-[acp] + H2O (R07764, EC 2.3.1.-, 4.2.1.-). Catalysed by 3-hydroxyacyl-[acyl-carrier-protein] dehydratase: fabZ.
* (2E)-Octadecenoyl-[acp] => Octadecanoyl-[acyl-carrier protein]. (2E)-Octadecenoyl-[acp] + NADH + H+ <=> Octadecanoyl-[acyl-carrier protein] + NAD+ (R07765, EC 1.3.1.9). Catalysed by enoyl-[acyl-carrier protein] reductase I: fabI.

Modules complete in this genome
* Fatty acid biosynthesis, initiation (M00082)
* Fatty acid biosynthesis, elongation (M00083)

Related pathways
* Citrate cycle (TCA cycle)
